# Cardiolipin Biosynthesis CL(a-15:0/a-17:0/i-19:0/22:0) (PW432504)

Organism: Mus musculus
Category: Metabolic
Propagated by homology from PW372650

## Reactions among these elements
1. Dihydroxyacetone phosphate + NADH => Glycerol 3-phosphate + NAD; enzyme: Glycerol-3-phosphate dehydrogenase [NAD(+)], cytoplasmic (Gpd1)

## Proteins
Glycerol-3-phosphate dehydrogenase [NAD(+)], cytoplasmic (Gpd1, P13707); Glycerol-3-phosphate dehydrogenase [NAD(+)], cytoplasmic (Gpd1, Q5DTS5); 1-Acyl-sn-glycerol-3-phosphate acyltransferase epsilon (Agpat5, Q9D1E8); 1-acyl-sn-glycerol-3-phosphate acyltransferase epsilon (Agpat5, Q8CGN6); Phosphatidate cytidylyltransferase 2 (Cds2, Q99L43); Phosphatidate cytidylyltransferase 2 (Cds2, Q6NSU1); CDP-diacylglycerol--glycerol-3-phosphate 3-phosphatidyltransferase, mitochondrial (Pgs1, Q8BHF7); CDP-diacylglycerol--glycerol-3-phosphate 3-phosphatidyltransferase, mitochondrial (Pgs1, Q8R4R7); Phosphatidylglycerophosphatase and protein-tyrosine phosphatase 1 (Ptpmt1, Q66GT5); Phosphatidylglycerophosphatase and protein-tyrosine phosphatase 1 (Ptpmt1, Q9D622); Glycerol-3-phosphate acyltransferase; Cardiolipin synthase

## Genes in the diagram
Gpam, Crls1

## Metabolites
Anteisoheptadecanoyl-CoA; Anteisopentadecanoyl-CoA; CDP-DG(a-15:0/a-17:0); Coenzyme A; Cytidine monophosphate; Cytidine triphosphate; Dihydroxyacetone phosphate; Glycerol 3-phosphate; Hydrogen Ion; NAD; NADH; PG(16:0/16:0); Phosphate; Pyrophosphate; Water

## Description
Cardiolipin (CL) is an important component of the inner mitochondrial membrane where it constitutes about 20% of the total lipid composition. It is essential for the optimal function of numerous enzymes that are involved in mitochondrial energy metabolism (Wikipedia). Cardiolipin biosynthesis occurs mainly in the mitochondria, but there also exists an alternative synthesis route for CDP-diacylglycerol that takes place in the endoplasmic reticulum. This second route may supplement this pathway. All membrane-localized enzymes are coloured dark green in the image. First, dihydroxyacetone phosphate (or glycerone phosphate) from glycolysis is used by the cytosolic enzyme glycerol-3-phosphate dehydrogenase [NAD(+)] to synthesize sn-glycerol 3-phosphate. Second, the mitochondrial outer membrane enzyme glycerol-3-phosphate acyltransferase esterifies an acyl-group to the sn-1 position of sn-glycerol 3-phosphate to form 1-acyl-sn-glycerol 3-phosphate (lysophosphatidic acid or LPA). Third, the enzyme 1-acyl-sn-glycerol-3-phosphate acyltransferase converts LPA into phosphatidic acid (PA or 1,2-diacyl-sn-glycerol 3-phosphate) by esterifying an acyl-group to the sn-2 position of the glycerol backbone. PA is then transferred to the inner mitochondrial membrane to continue cardiolipin synthesis. Fourth, magnesium-dependent phosphatidate cytidylyltransferase catalyzes the conversion of PA into CDP-diacylglycerol. Fifth, CDP-diacylglycerol--glycerol-3-phosphate 3-phosphatidyltransferase synthesizes phosphatidylglycerophosphate (PGP). Sixth, phosphatidylglycerophosphatase and protein-tyrosine phosphatase dephosphorylates PGP to form phosphatidylglycerol (PG). Last, cardiolipin synthase catalyzes the synthesis of cardiolipin by transferring a phosphatidyl group from a second CDP-diacylglycerol to PG. It requires a divalent metal cation cofactor.